Amino acids and related molecules in Anaerococcus lactolyticus ATCC 51172
Subsystem of EMBL GEMs Anaerococcus lactolyticus ATCC 51172, a genome-scale metabolic model of Anaerococcus lactolyticus ATCC 51172. It holds 3 reactions and 1 gene.
The model file names no subsystems; reactions are grouped by the subsystem or pathway that their identifiers have in BiGG, VMH, KEGG or MetaCyc, so a group may be only a fragment of its pathway.

1. 5 deoxyribos 5 ylhomocysteinase, EC 4.4.1.21
   H2O + S-Ribosyl-L-homocysteine => L-Homocysteine + D-Ribose  (cytosol)

2. L methionine R oxide reductase  trdrd
   Reduced thioredoxin + L methionine R oxide => H2O + L-Methionine + Oxidized thioredoxin  (cytosol)
   Genes: WP_004827811.1

3. L methionine R oxide  H2O2
   Hydrogen peroxide + L-Methionine => H2O + L methionine R oxide  (cytosol)
   Genes: WP_004827811.1